A KEGG organism pathway
Organism: Fusarium oxysporum (Eukaryotes > Fungi > Ascomycetes > Sordariomycetes) (part 5 of 10)
Projected from a reference pathway through KEGG orthologs, so not all of it need apply to this organism.

Reaction sequence 78 (genes listed for only part of it)
10. 1,2-Dihydroxy-5-(methylthio)pent-1-en-3-one <=> 4-Methylthio-2-oxobutanoic acid. 1,2-Dihydroxy-5-(methylthio)pent-1-en-3-one + Oxygen <=> 4-Methylthio-2-oxobutanoic acid + Formate (R07364, EC 1.13.11.54). Catalysed by 1,2-dihydroxy-3-keto-5-methylthiopentene dioxygenase: FOXG_10513.
11. 4-Methylthio-2-oxobutanoic acid => L-Methionine. Reaction R07396 or R12507. No gene is listed for this step.

Reaction sequence 79 (genes listed for only part of it)
1. UDP-glucose <=> UDP-glucuronate. Reaction R00286 (FOXG_11398), as in step 1 of reaction sequence 67.
2. UDP-glucuronate <=> beta-D-Glucuronoside. Reaction R01383. No gene is listed for this step.
3. beta-D-Glucuronoside <=> D-Glucuronate. H2O + beta-D-Glucuronoside <=> D-Glucuronate + Alcohol (R01478, EC 3.2.1.31). Catalysed by beta-glucuronidase: FOXG_17553.
4. D-Glucuronate <=> L-Gulonate. L-Gulonate + NADP+ <=> D-Glucuronate + NADPH + H+ (R01481, EC 1.1.1.2). Catalysed by alcohol dehydrogenase (NADP+): FOXG_02330, FOXG_04785, FOXG_07139, FOXG_09028, FOXG_11015.
5. L-Gulonate <=> 3-Dehydro-L-gulonate. Reaction R02640. No gene is listed for this step.
6. 3-Dehydro-L-gulonate <=> L-Xylulose. 3-Dehydro-L-gulonate <=> L-Xylulose + CO2 (R01905, EC 4.1.1.34). Catalysed by dehydro-L-gulonate decarboxylase: FOXG_16845.
7. L-Xylulose <=> Xylitol. Xylitol + NADP+ <=> L-Xylulose + NADPH + H+ (R01904, EC 1.1.1.10). Catalysed by L-xylulose reductase: FOXG_05107, FOXG_05382; L-xylulose reductase: FOXG_05383, FOXG_07815.
8. Xylitol <=> D-Xylulose. Xylitol + NAD+ <=> D-Xylulose + NADH + H+ (R01896, EC 1.1.1.14, 1.1.1.9). Catalysed by L-iditol 2-dehydrogenase: FOXG_03676, FOXG_06303; D-xylulose reductase: FOXG_05699, FOXG_11380.
9. D-Xylulose <=> D-Xylulose 5-phosphate. ATP + D-Xylulose <=> ADP + D-Xylulose 5-phosphate (R01639, EC 2.7.1.17). Catalysed by xylulokinase: FOXG_09386.

Reaction sequence 80 (genes listed for only part of it)
1. L-Glutamyl-tRNA(Glu) <=> (S)-4-Amino-5-oxopentanoate. Reaction R04109. No gene is listed for this step.
2. (S)-4-Amino-5-oxopentanoate <=> 5-Aminolevulinate. Reaction R02272 (FOXG_00203, FOXG_00658, FOXG_17214), as in step 3 of reaction sequence 74.
3. 5-Aminolevulinate <=> Porphobilinogen. Reaction R00036 (FOXG_05445), as in step 2 of reaction sequence 14.
4. Porphobilinogen <=> Hydroxymethylbilane. Reaction R00084 (FOXG_09030), as in step 3 of reaction sequence 14.
5. Hydroxymethylbilane <=> Uroporphyrinogen III. Reaction R03165 (FOXG_08142), as in step 4 of reaction sequence 14.
6. Uroporphyrinogen III <=> Precorrin 2. 2 S-Adenosyl-L-methionine + Uroporphyrinogen III <=> 2 S-Adenosyl-L-homocysteine + Precorrin 2 (R03194, EC 2.1.1.107). Catalysed by uroporphyrin-III C-methyltransferase: FOXG_06140.
7. Precorrin 2 <=> Sirohydrochlorin. Precorrin 2 + NAD+ <=> Sirohydrochlorin + NADH + H+ (R03947, EC 1.3.1.76). Catalysed by precorrin-2 dehydrogenase / sirohydrochlorin ferrochelatase: FOXG_11407.
8. Sirohydrochlorin <=> Siroheme. Siroheme + 2 H+ <=> Fe2+ + Sirohydrochlorin (R02864, EC 4.99.1.4). Catalysed by precorrin-2 dehydrogenase / sirohydrochlorin ferrochelatase: FOXG_11407.

Reaction sequence 81 (genes listed for only part of it)
1. L-Glutamyl-tRNA(Glu) <=> (S)-4-Amino-5-oxopentanoate. Reaction R04109. No gene is listed for this step.
2. (S)-4-Amino-5-oxopentanoate <=> 5-Aminolevulinate. Reaction R02272 (FOXG_00203, FOXG_00658, FOXG_17214), as in step 3 of reaction sequence 74.
3. 5-Aminolevulinate <=> Porphobilinogen. Reaction R00036 (FOXG_05445), as in step 2 of reaction sequence 14.
4. Porphobilinogen <=> Hydroxymethylbilane. Reaction R00084 (FOXG_09030), as in step 3 of reaction sequence 14.
5. Hydroxymethylbilane <=> Uroporphyrinogen III. Reaction R03165 (FOXG_08142), as in step 4 of reaction sequence 14.
6. Uroporphyrinogen III <=> Coproporphyrinogen III. Reaction R03197 (FOXG_17784), as in step 5 of reaction sequence 14.
7. Coproporphyrinogen III <=> Coproporphyrin III. Coproporphyrinogen III + 3 Oxygen <=> Coproporphyrin III + 3 Hydrogen peroxide (R04178, EC 1.3.3.15). Catalysed by protoporphyrinogen/coproporphyrinogen III oxidase: FOXG_00104.
8. Coproporphyrin III <=> Fe-coproporphyrin III. Fe-coproporphyrin III + 2 H+ <=> Coproporphyrin III + Fe2+ (R11329, EC 4.99.1.9). Catalysed by protoporphyrin/coproporphyrin ferrochelatase: FOXG_06385.
9. Fe-coproporphyrin III <=> Heme. Reaction R11522. No gene is listed for this step.

Reaction sequence 82 (genes listed for only part of it)
1. D-Glucose 1-phosphate <=> UDP-glucose. Reaction R00289 (FOXG_00536), as in step 3 of reaction sequence 53.
2. UDP-glucose <=> UDP-glucuronate. Reaction R00286 (FOXG_11398), as in step 1 of reaction sequence 67.
3. UDP-glucuronate <=> beta-D-Glucuronoside. Reaction R01383. No gene is listed for this step.
4. beta-D-Glucuronoside <=> D-Glucuronate. Reaction R01478 (FOXG_17553), as in step 3 of reaction sequence 79.
5. D-Glucuronate <=> L-Gulonate. Reaction R01481 (FOXG_02330, FOXG_04785, FOXG_07139, FOXG_09028, FOXG_11015), as in step 4 of reaction sequence 79.
6. L-Gulonate <=> L-Gulono-1,4-lactone. L-Gulono-1,4-lactone + H2O <=> L-Gulonate (R02933, EC 3.1.1.17). Catalysed by gluconolactonase: FOXG_04675, FOXG_05070, FOXG_12377, FOXG_16906.
7. L-Gulono-1,4-lactone => Ascorbate. L-Gulono-1,4-lactone + Oxygen <=> L-xylo-Hexulonolactone + Hydrogen peroxide (R03184, EC 1.1.3.8). Catalysed by L-gulonolactone oxidase: FOXG_07143, FOXG_14711. Then: Ascorbate <=> L-xylo-Hexulonolactone (R00647). Non-enzymatic. Alternatively: L-Gulono-1,4-lactone + Oxygen <=> Ascorbate + Hydrogen peroxide (R10053, EC 1.1.3.8). Catalysed by L-gulonolactone oxidase: FOXG_07143, FOXG_14711.

Reaction sequence 83 (genes listed for only part of it)
1. Xanthine <=> Urate. Reaction R02103 (FOXG_11147, FOXG_15354), as in step 7 of reaction sequence 76. Alternatively: Reaction R02107 (FOXG_11147, FOXG_15354), as in step 7 of reaction sequence 76.
2. Urate <=> 5-Hydroxyisourate. Urate + Oxygen + H2O <=> 5-Hydroxyisourate + Hydrogen peroxide (R02106, EC 1.7.3.3). Catalysed by urate oxidase: FOXG_11511.
3. 5-Hydroxyisourate <=> 5-Hydroxy-2-oxo-4-ureido-2,5-dihydro-1H-imidazole-5-carboxylate. 5-Hydroxyisourate + H2O <=> 5-Hydroxy-2-oxo-4-ureido-2,5-dihydro-1H-imidazole-5-carboxylate (R06601, EC 3.5.2.17). Catalysed by 5-hydroxyisourate hydrolase: FOXG_05535.
4. 5-Hydroxy-2-oxo-4-ureido-2,5-dihydro-1H-imidazole-5-carboxylate <=> (S)-Allantoin. Reaction R06604. No gene is listed for this step.
5. (S)-Allantoin <=> Allantoate. (S)-Allantoin + H2O <=> Allantoate (R02425, EC 3.5.2.5). Catalysed by allantoinase: FOXG_12869.
6. Allantoate <=> Urea. Allantoate + H2O <=> (S)-Ureidoglycolate + Urea (R02422, EC 3.5.3.4). Catalysed by allantoicase: FOXG_07697.

Reaction sequence 84 (genes listed for only part of it)
1. GTP <=> 2,5-Diamino-6-(5-phospho-D-ribosylamino)pyrimidin-4(3H)-one. GTP + 4 H2O <=> Formate + 2,5-Diamino-6-(5-phospho-D-ribosylamino)pyrimidin-4(3H)-one + 2 Orthophosphate (R00425, EC 3.5.4.25). Catalysed by GTP cyclohydrolase II: FOXG_13742.
2. 2,5-Diamino-6-(5-phospho-D-ribosylamino)pyrimidin-4(3H)-one => 2,5-Diamino-6-(5-phospho-D-ribitylamino)pyrimidin-4(3H)-one. 2,5-Diamino-6-(5-phospho-D-ribosylamino)pyrimidin-4(3H)-one + NADH + H+ <=> 2,5-Diamino-6-(5-phospho-D-ribitylamino)pyrimidin-4(3H)-one + NAD+ (R09375, EC 1.1.1.302). Catalysed by 2,5-diamino-6-(ribosylamino)-4(3H)-pyrimidinone 5'-phosphate reductase: FOXG_08571. Alternatively: 2,5-Diamino-6-(5-phospho-D-ribosylamino)pyrimidin-4(3H)-one + NADPH + H+ <=> 2,5-Diamino-6-(5-phospho-D-ribitylamino)pyrimidin-4(3H)-one + NADP+ (R09376, EC 1.1.1.302). Catalysed by 2,5-diamino-6-(ribosylamino)-4(3H)-pyrimidinone 5'-phosphate reductase: FOXG_08571.
3. 2,5-Diamino-6-(5-phospho-D-ribitylamino)pyrimidin-4(3H)-one <=> 5-Amino-6-(5'-phospho-D-ribitylamino)uracil. Reaction R09377. No gene is listed for this step.
4. 5-Amino-6-(5'-phospho-D-ribitylamino)uracil <=> 5-Amino-6-(1-D-ribitylamino)uracil. Reaction R07280. No gene is listed for this step.
5. New starting compound: D-Ribulose 5-phosphate <=> L-3,4-Dihydroxybutan-2-one 4-phosphate. Reaction R07281. No gene is listed for this step.
6. 5-Amino-6-(1-D-ribitylamino)uracil + L-3,4-Dihydroxybutan-2-one 4-phosphate <=> 6,7-Dimethyl-8-(D-ribityl)lumazine. 5-Amino-6-(1-D-ribitylamino)uracil + L-3,4-Dihydroxybutan-2-one 4-phosphate <=> 6,7-Dimethyl-8-(D-ribityl)lumazine + 2 H2O + Orthophosphate (R04457, EC 2.5.1.78). Catalysed by 6,7-dimethyl-8-ribityllumazine synthase: FOXG_00227.
7. 6,7-Dimethyl-8-(D-ribityl)lumazine <=> Riboflavin. 2 6,7-Dimethyl-8-(D-ribityl)lumazine <=> Riboflavin + 5-Amino-6-(1-D-ribitylamino)uracil (R00066, EC 2.5.1.9). Catalysed by riboflavin synthase: FOXG_00258.
8. Riboflavin <=> FMN. ATP + Riboflavin <=> ADP + FMN (R00549, EC 2.7.1.26). Catalysed by riboflavin kinase: FOXG_03172.
9. FMN <=> FAD. ATP + FMN <=> Diphosphate + FAD (R00161, EC 2.7.7.2). Catalysed by FAD synthetase: FOXG_04993.

Reaction sequence 85
1. L-Valine <=> 3-Methyl-2-oxobutanoic acid. Reaction R01214 (FOXG_06208, FOXG_08699, FOXG_11975, FOXG_13660, FOXG_15207), as in step 5 of reaction sequence 5.
2. 3-Methyl-2-oxobutanoic acid <=> 2-Dehydropantoate. 5,10-Methylenetetrahydrofolate + 3-Methyl-2-oxobutanoic acid + H2O <=> Tetrahydrofolate + 2-Dehydropantoate (R01226, EC 2.1.2.11). Catalysed by 3-methyl-2-oxobutanoate hydroxymethyltransferase: FOXG_05929.
3. 2-Dehydropantoate <=> (R)-Pantoate. (R)-Pantoate + NADP+ <=> 2-Dehydropantoate + NADPH + H+ (R02472, EC 1.1.1.169). Catalysed by 2-dehydropantoate 2-reductase: FOXG_03425, FOXG_10568, FOXG_10768, FOXG_11846.
4. New starting compound: L-Aspartate <=> beta-Alanine. L-Aspartate <=> beta-Alanine + CO2 (R00489, EC 4.1.1.15). Catalysed by glutamate decarboxylase: FOXG_01784, FOXG_10235, FOXG_11134.
5. (R)-Pantoate + beta-Alanine <=> Pantothenate. ATP + (R)-Pantoate + beta-Alanine <=> AMP + Diphosphate + Pantothenate (R02473, EC 6.3.2.1). Catalysed by pantoate--beta-alanine ligase: FOXG_11445.

Reaction sequence 86
1. 3-Methyl-2-oxobutanoic acid <=> 2-Dehydropantoate. Reaction R01226 (FOXG_05929), as in step 2 of reaction sequence 85.
2. 2-Dehydropantoate <=> (R)-Pantoate. Reaction R02472 (FOXG_03425, FOXG_10568, FOXG_10768, FOXG_11846), as in step 3 of reaction sequence 85.
3. New starting compound: Spermine <=> 3-Aminopropanal. Spermine + Oxygen + H2O <=> Spermidine + 3-Aminopropanal + Hydrogen peroxide (R09076, EC 1.5.3.16). Catalysed by polyamine oxidase: FOXG_12206, FOXG_16797, FOXG_17483.
4. 3-Aminopropanal <=> beta-Alanine. 3-Aminopropanal + NAD+ + H2O <=> beta-Alanine + NADH + H+ (R00904, EC 1.2.1.3). Catalysed by aldehyde dehydrogenase (NAD+): FOXG_00928, FOXG_01338, FOXG_03898, FOXG_04303, FOXG_07417, FOXG_07463, FOXG_08998, FOXG_10011, FOXG_10755, FOXG_11443, FOXG_16962, FOXG_16973, FOXG_17238.
5. (R)-Pantoate + beta-Alanine <=> Pantothenate. Reaction R02473 (FOXG_11445), as in step 5 of reaction sequence 85.

Reaction sequence 87 (genes listed for only part of it)
1. L-Glutamate <=> N-Acetyl-L-glutamate. Acetyl-CoA + L-Glutamate <=> CoA + N-Acetyl-L-glutamate (R00259, EC 2.3.1.1). Catalysed by amino-acid N-acetyltransferase: FOXG_04190; glutamate N-acetyltransferase / amino-acid N-acetyltransferase: FOXG_07804.
2. N-Acetyl-L-glutamate <=> N-Acetyl-L-glutamate 5-phosphate. Reaction R02649. No gene is listed for this step.
3. N-Acetyl-L-glutamate 5-phosphate <=> N-Acetyl-L-glutamate 5-semialdehyde. Reaction R03443. No gene is listed for this step.
4. N-Acetyl-L-glutamate 5-semialdehyde <=> N-Acetylornithine. N-Acetylornithine + 2-Oxoglutarate <=> N-Acetyl-L-glutamate 5-semialdehyde + L-Glutamate (R02283, EC 2.6.1.11). Catalysed by acetylornithine aminotransferase: FOXG_11133.
5. N-Acetylornithine <=> L-Ornithine. N-Acetylornithine + H2O <=> Acetate + L-Ornithine (R00669, EC 3.5.1.16). Catalysed by acetylornithine deacetylase: FOXG_08646, FOXG_16552. Alternatively: N-Acetylornithine + L-Glutamate <=> L-Ornithine + N-Acetyl-L-glutamate (R02282, EC 2.3.1.35). Catalysed by glutamate N-acetyltransferase / amino-acid N-acetyltransferase: FOXG_07804.

Reaction sequence 88 (genes listed for only part of it)
1. Pantothenate <=> D-4'-Phosphopantothenate. ATP + Pantothenate <=> ADP + D-4'-Phosphopantothenate (R03018, EC 2.7.1.33). Catalysed by type II pantothenate kinase: FOXG_03120, FOXG_03862.
2. D-4'-Phosphopantothenate <=> (R)-4'-Phosphopantothenoyl-L-cysteine. ATP + D-4'-Phosphopantothenate + L-Cysteine <=> AMP + Diphosphate + (R)-4'-Phosphopantothenoyl-L-cysteine (R04230, EC 6.3.2.51). Catalysed by phosphopantothenate---cysteine ligase (ATP): FOXG_02990.
3. (R)-4'-Phosphopantothenoyl-L-cysteine <=> Pantetheine 4'-phosphate. (R)-4'-Phosphopantothenoyl-L-cysteine <=> Pantetheine 4'-phosphate + CO2 (R03269, EC 4.1.1.36). Catalysed by phosphopantothenoylcysteine decarboxylase: FOXG_13662.
4. Pantetheine 4'-phosphate <=> Dephospho-CoA. Reaction R03035. No gene is listed for this step.
5. Dephospho-CoA <=> CoA. ATP + Dephospho-CoA <=> ADP + CoA (R00130, EC 2.7.1.24). Catalysed by dephospho-CoA kinase: FOXG_09309.

Reaction sequence 89 (genes listed for only part of it)
1. (6Z,9Z,12Z,15Z,18Z,21Z)-Tetracosahexaenoyl-CoA => (2E,6Z,9Z,12Z,15Z,18Z,21Z)-Tetracosaheptaenoyl-CoA. (6Z,9Z,12Z,15Z,18Z,21Z)-Tetracosahexaenoyl-CoA + Oxygen <=> (2E,6Z,9Z,12Z,15Z,18Z,21Z)-Tetracosaheptaenoyl-CoA + Hydrogen peroxide (R07934, EC 1.3.3.6). Catalysed by acyl-CoA oxidase: FOXG_03887, FOXG_06892, FOXG_06904, FOXG_12406, FOXG_14131, FOXG_16118, FOXG_16260, FOXG_16272.
2. (2E,6Z,9Z,12Z,15Z,18Z,21Z)-Tetracosaheptaenoyl-CoA => (3R,6Z,9Z,12Z,15Z,18Z,21Z)-3-Hydroxytetracosahexaenoyl-CoA. Reaction R07935. No gene is listed for this step.
3. (3R,6Z,9Z,12Z,15Z,18Z,21Z)-3-Hydroxytetracosahexaenoyl-CoA => (6Z,9Z,12Z,15Z,18Z,21Z)-3-Oxotetracosahexaenoyl-CoA. Reaction R07936. No gene is listed for this step.
4. (6Z,9Z,12Z,15Z,18Z,21Z)-3-Oxotetracosahexaenoyl-CoA => (4Z,7Z,10Z,13Z,16Z,19Z)-Docosahexaenoyl-CoA. (4Z,7Z,10Z,13Z,16Z,19Z)-Docosahexaenoyl-CoA + Acetyl-CoA <=> CoA + (6Z,9Z,12Z,15Z,18Z,21Z)-3-Oxotetracosahexaenoyl-CoA (R07937, EC 2.3.1.16, 2.3.1.176). Catalysed by acetyl-CoA acyltransferase 1: FOXG_02954, FOXG_04827, FOXG_06200, FOXG_11385, FOXG_13516; sterol carrier protein 2: FOXG_12787, FOXG_17360.
5. New starting compound: (6Z,9Z,12Z,15Z,18Z)-Tetracosapentaenoyl-CoA => (2E,6Z,9Z,12Z,15Z,18Z)-Tetracosahexaenoyl-CoA. (6Z,9Z,12Z,15Z,18Z)-Tetracosapentaenoyl-CoA + Oxygen <=> (2E,6Z,9Z,12Z,15Z,18Z)-Tetracosahexaenoyl-CoA + Hydrogen peroxide (R07950, EC 1.3.3.6). Catalysed by acyl-CoA oxidase: FOXG_03887, FOXG_06892, FOXG_06904, FOXG_12406, FOXG_14131, FOXG_16118, FOXG_16260, FOXG_16272.
6. (2E,6Z,9Z,12Z,15Z,18Z)-Tetracosahexaenoyl-CoA => (3R,6Z,9Z,12Z,15Z,18Z)-3-Hydroxytetracosapentaenoyl-CoA. Reaction R07951. No gene is listed for this step.
7. (3R,6Z,9Z,12Z,15Z,18Z)-3-Hydroxytetracosapentaenoyl-CoA => (6Z,9Z,12Z,15Z,18Z)-3-Oxotetracosapentaenoyl-CoA. Reaction R07952. No gene is listed for this step.
8. (6Z,9Z,12Z,15Z,18Z)-3-Oxotetracosapentaenoyl-CoA => (4Z,7Z,10Z,13Z,16Z)-Docosapentaenoyl-CoA. (4Z,7Z,10Z,13Z,16Z)-Docosapentaenoyl-CoA + Acetyl-CoA <=> CoA + (6Z,9Z,12Z,15Z,18Z)-3-Oxotetracosapentaenoyl-CoA (R07953, EC 2.3.1.16, 2.3.1.176). Catalysed by acetyl-CoA acyltransferase 1: FOXG_02954, FOXG_04827, FOXG_06200, FOXG_11385, FOXG_13516; sterol carrier protein 2: FOXG_12787, FOXG_17360.

Reaction sequence 90 (genes listed for only part of it)
1. GTP <=> (8S)-3',8-Cyclo-7,8-dihydroguanosine 5'-triphosphate. GTP + S-Adenosyl-L-methionine + Reduced acceptor <=> (8S)-3',8-Cyclo-7,8-dihydroguanosine 5'-triphosphate + 5'-Deoxyadenosine + L-Methionine + Acceptor (R09394, EC 4.1.99.22). Catalysed by GTP 3',8-cyclase: FOXG_18210.
2. (8S)-3',8-Cyclo-7,8-dihydroguanosine 5'-triphosphate <=> Precursor Z. Reaction R11372. No gene is listed for this step.
3. Precursor Z <=> Molybdopterin. Precursor Z + 2 Thiocarboxy-[sulfur-carrier protein] <=> Molybdopterin + 2 Sulfur-carrier protein (R09395, EC 2.8.1.12). Catalysed by molybdopterin synthase catalytic subunit: FOXG_18546.
4. Molybdopterin <=> Adenylated molybdopterin. ATP + Molybdopterin <=> Diphosphate + Adenylated molybdopterin (R09726, EC 2.7.7.75). Catalysed by gephyrin: FOXG_06366.
5. Adenylated molybdopterin <=> Molybdoenzyme molybdenum cofactor. Adenylated molybdopterin + Molybdate <=> Molybdoenzyme molybdenum cofactor + AMP + H2O (R09735, EC 2.10.1.1). Catalysed by molybdopterin molybdotransferase: FOXG_02794; gephyrin: FOXG_06366.

Reaction sequence 91 (genes listed for only part of it)
1. Betaine <=> N,N-Dimethylglycine. Reaction R13016. No gene is listed for this step.
2. N,N-Dimethylglycine <=> Sarcosine. N,N-Dimethylglycine + Tetrahydrofolate + Oxygen <=> Sarcosine + 5,10-Methylenetetrahydrofolate + Hydrogen peroxide (R01564, EC 1.5.3.10). Catalysed by dimethylglycine oxidase: FOXG_12340.
3. Sarcosine <=> Glycine. Sarcosine + H2O + Oxygen <=> Glycine + Formaldehyde + Hydrogen peroxide (R00610, EC 1.5.3.1). Catalysed by sarcosine oxidase / L-pipecolate oxidase: FOXG_02425, FOXG_03260, FOXG_03800, FOXG_09201, FOXG_10102, FOXG_12148, FOXG_12320, FOXG_13536, FOXG_16922.
4. Glycine <=> L-Serine. Reaction R00945 (FOXG_03471, FOXG_05554, FOXG_08042), as in step 1 of reaction sequence 28.
5. L-Serine <=> Pyruvate. L-Serine <=> Pyruvate + Ammonia (R00220, EC 4.3.1.17, 4.3.1.19). Catalysed by threonine dehydratase: FOXG_01161, FOXG_05287, FOXG_11956; L-serine/L-threonine ammonia-lyase: FOXG_01638.

Reaction sequence 92 (genes listed for only part of it)
1. GMP <=> Guanosine. GMP + H2O <=> Guanosine + Orthophosphate (R01227, EC 3.1.3.5). Catalysed by 5'/3'-nucleotidase: FOXG_21887.
2. Guanosine <=> Guanine. Reaction R02147. No gene is listed for this step.
3. Guanine <=> Xanthine. Guanine + H2O <=> Xanthine + Ammonia (R01676, EC 3.5.4.3). Catalysed by guanine deaminase: FOXG_06393, FOXG_12196.
4. Xanthine <=> Urate. Reaction R02103 (FOXG_11147, FOXG_15354), as in step 7 of reaction sequence 76. Alternatively: Reaction R02107 (FOXG_11147, FOXG_15354), as in step 7 of reaction sequence 76.

Reaction sequence 93 (genes listed for only part of it)
1. D-Fructose 6-phosphate <=> D-Mannose 6-phosphate. D-Mannose 6-phosphate <=> D-Fructose 6-phosphate (R00772, EC 5.3.1.8). Catalysed by mannose-6-phosphate isomerase: FOXG_06401, FOXG_13733.
2. D-Mannose 6-phosphate <=> D-Mannose 1-phosphate. Reaction R01818 (FOXG_01689), as in step 2 of reaction sequence 61.
3. D-Mannose 1-phosphate <=> GDP-mannose. Reaction R00885 (FOXG_03030, FOXG_06420), as in step 3 of reaction sequence 61.
4. GDP-mannose <=> GDP-4-dehydro-6-deoxy-D-mannose. GDP-mannose <=> GDP-4-dehydro-6-deoxy-D-mannose + H2O (R00888, EC 4.2.1.47). Catalysed by GDPmannose 4,6-dehydratase: FOXG_18361.
5. GDP-4-dehydro-6-deoxy-D-mannose <=> GDP-4-amino-4,6-dideoxy-alpha-D-mannose. Reaction R10460. No gene is listed for this step.

Reaction sequence 94 (genes listed for only part of it)
1. 1-Phosphatidyl-D-myo-inositol <=> 1-Phosphatidyl-1D-myo-inositol 4-phosphate. ATP + 1-Phosphatidyl-D-myo-inositol <=> ADP + 1-Phosphatidyl-1D-myo-inositol 4-phosphate (R03361, EC 2.7.1.67). Catalysed by phosphatidylinositol 4-kinase A: FOXG_00230; phosphatidylinositol 4-kinase type 2: FOXG_08512.
2. 1-Phosphatidyl-1D-myo-inositol 4-phosphate <=> 1-Phosphatidyl-D-myo-inositol 4,5-bisphosphate. ATP + 1-Phosphatidyl-1D-myo-inositol 4-phosphate <=> ADP + 1-Phosphatidyl-D-myo-inositol 4,5-bisphosphate (R03469, EC 2.7.1.68). Catalysed by 1-phosphatidylinositol-4-phosphate 5-kinase: FOXG_12724.
3. 1-Phosphatidyl-D-myo-inositol 4,5-bisphosphate <=> D-myo-Inositol 1,4,5-trisphosphate. 1-Phosphatidyl-D-myo-inositol 4,5-bisphosphate + H2O <=> D-myo-Inositol 1,4,5-trisphosphate + 1,2-Diacyl-sn-glycerol (R03435, EC 3.1.4.11). Catalysed by phosphatidylinositol phospholipase C, delta: FOXG_03046, FOXG_06598, FOXG_06661, FOXG_07102, FOXG_07227, FOXG_07611, FOXG_08638, FOXG_12081, FOXG_14448, FOXG_15032, FOXG_22646.
4. D-myo-Inositol 1,4,5-trisphosphate <=> 1D-myo-Inositol 1,3,4,5-tetrakisphosphate. Reaction R03433. No gene is listed for this step.

Reaction sequence 95 (genes listed for only part of it)
1. Keratan sulfate <=> (Gal)2 (GlcNAc)2 (S)3. Reaction R07805. No gene is listed for this step.
2. (Gal)2 (GlcNAc)2 (S)3 <=> (Gal)2 (GlcNAc)2 (S)2. Reaction R07806. No gene is listed for this step.
3. (Gal)2 (GlcNAc)2 (S)2 <=> (Gal)1 (GlcNAc)2 (S)2. Reaction R07807. No gene is listed for this step.
4. (Gal)1 (GlcNAc)2 (S)2 <=> (Gal)1 (GlcNAc)2 (S)1. G13073 + H2O <=> G13074 + Sulfate (R07808, EC 3.1.6.14). Catalysed by N-acetylglucosamine-6-sulfatase: FOXG_13747.
5. (Gal)1 (GlcNAc)2 (S)1 <=> (Gal)1 (GlcNAc)1 (S)1. G13074 + H2O <=> G01391 + N-Acetyl-D-glucosamine (R07809, EC 3.2.1.52). Catalysed by hexosaminidase: FOXG_00102, FOXG_10867, FOXG_12895, FOXG_17226.
* Alternative to steps 4-5: (Gal)1 (GlcNAc)2 (S)2 <=> (Gal)1 (GlcNAc)1 (S)1. G13073 + H2O <=> G01391 + N-Acetyl-D-glucosamine 6-sulfate (R07810, EC 3.2.1.52). Catalysed by hexosaminidase: FOXG_00102, FOXG_10867, FOXG_12895, FOXG_17226.

Reaction sequence 96 (genes listed for only part of it)
1. L-Ornithine <=> L-Glutamate 5-semialdehyde. L-Ornithine + 2-Oxoglutarate <=> L-Glutamate 5-semialdehyde + L-Glutamate (R00667, EC 2.6.1.13). Catalysed by ornithine--oxo-acid transaminase: FOXG_08892, FOXG_09346.
2. L-Glutamate 5-semialdehyde <=> (S)-1-Pyrroline-5-carboxylate. L-Glutamate 5-semialdehyde <=> (S)-1-Pyrroline-5-carboxylate + H2O (R03314). Non-enzymatic.
3. (S)-1-Pyrroline-5-carboxylate <=> L-Proline. L-Proline + NAD+ <=> (S)-1-Pyrroline-5-carboxylate + NADH + H+ (R01248, EC 1.5.1.2). Catalysed by pyrroline-5-carboxylate reductase: FOXG_02162, FOXG_11752, FOXG_12151. Alternatively: Reaction R01251 (FOXG_02162, FOXG_11752, FOXG_12151), as in step 4 of reaction sequence 51.
4. L-Proline <=> (S)-1-Pyrroline-5-carboxylate. Reaction R01253. No gene is listed for this step.

Reaction sequence 97 (genes listed for only part of it)
1. (R)-Mevalonate <=> Mevalonyl-CoA (R13751). Catalysed by mevalonyl-CoA ligase: FOXG_13905.
2. Mevalonyl-CoA <=> Anhydromevalonyl-CoA. Reaction R13752. No gene is listed for this step.
3. New starting compound: L-Ornithine <=> N5-Hydroxy-L-ornithine. L-Ornithine + NADH + H+ + Oxygen <=> N5-Hydroxy-L-ornithine + NAD+ + H2O (R10790, EC 1.14.13.196). Catalysed by L-ornithine N5-monooxygenase: FOXG_06447. Alternatively: L-Ornithine + NADPH + H+ + Oxygen <=> N5-Hydroxy-L-ornithine + NADP+ + H2O (R10789, EC 1.14.13.195, 1.14.13.196). Catalysed by L-ornithine N5-monooxygenase: FOXG_06447.
4. Anhydromevalonyl-CoA + N5-Hydroxy-L-ornithine <=> N5-Anhydromevalonyl-N5-hydroxy-L-ornithine. N5-Hydroxy-L-ornithine + Anhydromevalonyl-CoA <=> N5-Anhydromevalonyl-N5-hydroxy-L-ornithine + CoA (R13753, EC 2.3.1.-). Catalysed by N5-hydroxy-L-ornithine N5-transacylase: FOXG_09783.
5. N5-Anhydromevalonyl-N5-hydroxy-L-ornithine <=> Fusarinine C. 3 N5-Anhydromevalonyl-N5-hydroxy-L-ornithine <=> Fusarinine C (R13754). Catalysed by fusarinine C synthase: FOXG_09785.

Reaction sequence 98 (genes listed for only part of it)
1. Putrescine <=> N-Acetylputrescine. Reaction R01156. No gene is listed for this step.
2. N-Acetylputrescine <=> N4-Acetylaminobutanal. N-Acetylputrescine + H2O + Oxygen <=> N4-Acetylaminobutanal + Ammonia + Hydrogen peroxide (R04025, EC 1.4.3.4). Catalysed by monoamine oxidase: FOXG_01323, FOXG_04546, FOXG_05615, FOXG_08435, FOXG_08947, FOXG_10151.
3. N4-Acetylaminobutanal <=> 4-Acetamidobutanoate. N4-Acetylaminobutanal + NAD+ + H2O <=> 4-Acetamidobutanoate + NADH + H+ (R05050, EC 1.2.1.3). Catalysed by aldehyde dehydrogenase (NAD+): FOXG_00928, FOXG_01338, FOXG_03898, FOXG_04303, FOXG_07417, FOXG_07463, FOXG_08998, FOXG_10011, FOXG_10755, FOXG_11443, FOXG_16962, FOXG_16973, FOXG_17238.
4. 4-Acetamidobutanoate <=> 4-Aminobutanoate. Reaction R01987. No gene is listed for this step.

Reaction sequence 99 (genes listed for only part of it)
1. L-Tyrosine <=> 3,4-Dihydroxy-L-phenylalanine. L-Tyrosine + Oxygen <=> 3,4-Dihydroxy-L-phenylalanine + H2O (R00731, EC 1.14.18.1). Catalysed by tyrosinase: FOXG_04315, FOXG_04561, FOXG_05674, FOXG_06218, FOXG_07401, FOXG_09259, FOXG_13704, FOXG_16885, FOXG_16980, FOXG_18401, FOXG_20392.
2. 3,4-Dihydroxy-L-phenylalanine <=> Dopamine. 3,4-Dihydroxy-L-phenylalanine <=> Dopamine + CO2 (R02080, EC 4.1.1.28). Catalysed by aromatic-L-amino-acid/L-tryptophan decarboxylase: FOXG_06362.
3. Dopamine <=> L-Noradrenaline. Reaction R02535. No gene is listed for this step.
4. L-Noradrenaline <=> L-Adrenaline. Reaction R02533. No gene is listed for this step.

Reaction sequence 100 (genes listed for only part of it)
1. Choline <=> Choline phosphate. ATP + Choline <=> ADP + Choline phosphate (R01021, EC 2.7.1.32). Catalysed by choline kinase: FOXG_06237.
2. Choline phosphate <=> CDP-choline. CTP + Choline phosphate <=> Diphosphate + CDP-choline (R01890, EC 2.7.7.15). Catalysed by choline-phosphate cytidylyltransferase: FOXG_05406.
3. CDP-choline <=> Phosphatidylcholine. Reaction R01321. No gene is listed for this step.

Reaction sequence 101 (genes listed for only part of it)
1. UDP-glucose <=> UDP-4-dehydro-6-deoxy-D-glucose. Reaction R00293. No gene is listed for this step.
2. UDP-4-dehydro-6-deoxy-D-glucose <=> UDP-4-keto-rhamnose (R08704, EC 1.1.1.-, 5.1.3.-). Catalysed by 3,5-epimerase/4-reductase: FOXG_14692.
3. UDP-4-keto-rhamnose <=> UDP-L-rhamnose. UDP-4-keto-rhamnose + NADPH + H+ <=> UDP-L-rhamnose + NADP+ (R08705, EC 1.1.1.-). Catalysed by 3,5-epimerase/4-reductase: FOXG_14692.

Further reactions
* (25R)-3alpha,7alpha,12alpha-Trihydroxy-5beta-cholestan-26-oyl-CoA <=> (25S)-3alpha,7alpha,12alpha-Trihydroxy-5beta-cholestan-26-oyl-CoA (R08734, EC 5.1.99.4). Catalysed by alpha-methylacyl-CoA racemase: FOXG_01627, FOXG_17364.
* 3alpha,7alpha,12alpha-Trihydroxy-5beta-24-oxocholestanoyl-CoA <=> Choloyl-CoA. Propanoyl-CoA + Choloyl-CoA <=> CoA + 3alpha,7alpha,12alpha-Trihydroxy-5beta-24-oxocholestanoyl-CoA (R03719, EC 2.3.1.176). Catalysed by sterol carrier protein 2: FOXG_12787, FOXG_17360.
* (25R)-3alpha,7alpha-Dihydroxy-5beta-cholestanoyl-CoA <=> (25S)-3alpha,7alpha-Dihydroxy-5beta-cholestanoyl-CoA (R08739, EC 5.1.99.4). Catalysed by alpha-methylacyl-CoA racemase: FOXG_01627, FOXG_17364.
* 3alpha,7alpha-Dihydroxy-5beta-24-oxocholestanoyl-CoA <=> Chenodeoxycholoyl-CoA. Propanoyl-CoA + Chenodeoxycholoyl-CoA <=> CoA + 3alpha,7alpha-Dihydroxy-5beta-24-oxocholestanoyl-CoA (R04811, EC 2.3.1.176). Catalysed by sterol carrier protein 2: FOXG_12787, FOXG_17360.
* Cycloartenol <=> 24-Methylidenecycloartanol. Cycloartenol + S-Adenosyl-L-methionine <=> 24-Methylidenecycloartanol + S-Adenosyl-L-homocysteine (R07481, EC 2.1.1.41). Catalysed by sterol 24-C-methyltransferase: FOXG_08765, FOXG_15629.
* Obtusifoliol <=> 4alpha-Methyl-5alpha-ergosta-8,14,24(28)-trien-3beta-ol. Obtusifoliol + 3 [Reduced NADPH---hemoprotein reductase] + 3 Oxygen <=> 4alpha-Methyl-5alpha-ergosta-8,14,24(28)-trien-3beta-ol + Formate + 3 [Oxidized NADPH---hemoprotein reductase] + 4 H2O (R05731, EC 1.14.14.154). Catalysed by sterol 14alpha-demethylase: FOXG_00394, FOXG_11545, FOXG_13138.
* 4alpha-Methyl-5alpha-ergosta-8,14,24(28)-trien-3beta-ol <=> 4alpha-Methylfecosterol. 4alpha-Methyl-5alpha-ergosta-8,14,24(28)-trien-3beta-ol + NADPH + H+ <=> 4alpha-Methylfecosterol + NADP+ (R07483, EC 1.3.1.70). Catalysed by Delta14-sterol reductase: FOXG_02348, FOXG_10757.
* 4alpha-Methylfecosterol <=> 24-Methylenelophenol (R07484, EC 5.3.3.5). Catalysed by cholestenol Delta-isomerase: FOXG_09408, FOXG_12873.
* Delta7-Avenasterol <=> 5-Dehydroavenasterol. Delta7-Avenasterol + 2 Ferrocytochrome b5 + Oxygen + 2 H+ <=> 5-Dehydroavenasterol + 2 Ferricytochrome b5 + 2 H2O (R07486, EC 1.14.19.20). Catalysed by Delta7-sterol 5-desaturase: FOXG_09168, FOXG_10530.
* 5-Dehydroavenasterol <=> Isofucosterol (R07487, EC 1.3.1.21). Catalysed by 7-dehydrocholesterol reductase: FOXG_12967, FOXG_16578.
* Isofucosterol <=> beta-Sitosterol. Isofucosterol + NADPH + H+ <=> beta-Sitosterol + NADP+ (R07488, EC 1.3.1.-). Catalysed by Delta24-sterol reductase: FOXG_05977, FOXG_07585.
* 5-Dehydroepisterol <=> 24-Methylenecholesterol (R07492, EC 1.3.1.21). Catalysed by 7-dehydrocholesterol reductase: FOXG_12967, FOXG_16578.
* 24-Methylenecholesterol <=> Campesterol. 24-Methylenecholesterol + NADPH + H+ <=> Campesterol + NADP+ (R07493, EC 1.3.1.-). Catalysed by Delta24-sterol reductase: FOXG_05977, FOXG_07585.
* 3-Oxopropanoate <=> 3-Hydroxypropanoate. 3-Hydroxypropanoate + NADP+ <=> 3-Oxopropanoate + NADPH + H+ (R09289, EC 1.1.1.-). Catalysed by 3-hydroxy acid dehydrogenase / malonic semialdehyde reductase: FOXG_09664, FOXG_11366, FOXG_11763.
* (3S)-Citramalyl-CoA <=> Acetyl-CoA + Pyruvate (R00237, EC 4.1.3.25). Catalysed by (S)-citramalyl-CoA lyase: FOXG_00612, FOXG_12974.
* OPC8-CoA <=> trans-2-Enoyl-OPC8-CoA. OPC8-CoA + FAD <=> trans-2-Enoyl-OPC8-CoA + FADH2 (R07888, EC 1.3.3.6). Catalysed by acyl-CoA oxidase: FOXG_03887, FOXG_06892, FOXG_06904, FOXG_12406, FOXG_14131, FOXG_16118, FOXG_16260, FOXG_16272.
* 3-Oxo-OPC8-CoA <=> OPC6-CoA. OPC6-CoA + Acetyl-CoA <=> CoA + 3-Oxo-OPC8-CoA (R07891, EC 2.3.1.16). Catalysed by acetyl-CoA acyltransferase 1: FOXG_02954, FOXG_04827, FOXG_06200, FOXG_11385, FOXG_13516.
* OPC6-CoA <=> trans-2-Enoyl-OPC6-CoA. OPC6-CoA + FAD <=> trans-2-Enoyl-OPC6-CoA + FADH2 (R07892, EC 1.3.3.6). Catalysed by acyl-CoA oxidase: FOXG_03887, FOXG_06892, FOXG_06904, FOXG_12406, FOXG_14131, FOXG_16118, FOXG_16260, FOXG_16272.
* 3-Oxo-OPC6-CoA <=> OPC4-CoA. OPC4-CoA + Acetyl-CoA <=> CoA + 3-Oxo-OPC6-CoA (R07895, EC 2.3.1.16). Catalysed by acetyl-CoA acyltransferase 1: FOXG_02954, FOXG_04827, FOXG_06200, FOXG_11385, FOXG_13516.
* OPC4-CoA <=> trans-2-Enoyl-OPC4-CoA. OPC4-CoA + FAD <=> trans-2-Enoyl-OPC4-CoA + FADH2 (R07896, EC 1.3.3.6). Catalysed by acyl-CoA oxidase: FOXG_03887, FOXG_06892, FOXG_06904, FOXG_12406, FOXG_14131, FOXG_16118, FOXG_16260, FOXG_16272.
* 3-Oxo-OPC4-CoA <=> (+)-7-Isojasmonic acid CoA. (+)-7-Isojasmonic acid CoA + Acetyl-CoA <=> CoA + 3-Oxo-OPC4-CoA (R07899, EC 2.3.1.16). Catalysed by acetyl-CoA acyltransferase 1: FOXG_02954, FOXG_04827, FOXG_06200, FOXG_11385, FOXG_13516.
* L-Phenylalanine <=> trans-Cinnamate. L-Phenylalanine <=> trans-Cinnamate + Ammonia (R00697, EC 4.3.1.24). Catalysed by phenylalanine ammonia-lyase: FOXG_05927, FOXG_11971.
* 4-Coumarate <=> p-Coumaroyl-CoA. ATP + 4-Coumarate + CoA <=> AMP + Diphosphate + p-Coumaroyl-CoA (R01616, EC 6.2.1.12). Catalysed by 4-coumarate--CoA ligase: FOXG_05146, FOXG_09575, FOXG_11904, FOXG_15195, FOXG_17600, FOXG_22793.
* Pyruvate <=> Phosphoenolpyruvate. ATP + Pyruvate + H2O <=> AMP + Phosphoenolpyruvate + Orthophosphate (R00199, EC 2.7.9.2). Catalysed by pyruvate, water dikinase: FOXG_06466, FOXG_06503, FOXG_06759, FOXG_06797, FOXG_06959, FOXG_07095, FOXG_07172, FOXG_07321, FOXG_07357, FOXG_14636, FOXG_16347, FOXG_16381.
* Pyruvate <=> Oxaloacetate. ATP + Pyruvate + HCO3- <=> ADP + Orthophosphate + Oxaloacetate (R00344, EC 6.4.1.1). Catalysed by pyruvate carboxylase: FOXG_01733.
* Citrate <=> Acetyl-CoA. ATP + Citrate + CoA <=> ADP + Orthophosphate + Acetyl-CoA + Oxaloacetate (R00352, EC 2.3.3.8). Catalysed by ATP citrate (pro-S)-lyase: FOXG_07743, FOXG_07744.
* Norsolorinic acid <=> (1'S)-Averantin. (1'S)-Averantin + NADP+ <=> Norsolorinic acid + NADPH + H+ (R10309, EC 1.1.1.349). Catalysed by norsolorinic acid ketoreductase: FOXG_15212.
* 1'-Hydroxyversicolorone <=> Versiconal hemiacetal acetate. 1'-Hydroxyversicolorone + NADPH + H+ + Oxygen <=> Versiconal hemiacetal acetate + NADP+ + H2O (R10477). Catalysed by hydroxyversicolorone monooxygenase: FOXG_04570.
* Versiconal hemiacetal acetate <=> Versiconal. Versiconal hemiacetal acetate + H2O <=> Versiconal + Acetate (R10401, EC 3.1.1.94). Catalysed by versiconal hemiacetal acetate esterase: FOXG_04573, FOXG_05758.
* 2-Oxoglutarate <=> L-Glutamate. L-Glutamate + NADP+ + H2O <=> 2-Oxoglutarate + Ammonia + NADPH + H+ (R00248, EC 1.4.1.4). Catalysed by glutamate dehydrogenase (NADP+): FOXG_01626.

Name of this pathway: Metabolic pathways - Fusarium oxysporum
KEGG pathway fox01100
